One subsystem of AGORA2 Salmonella enterica subsp enterica serovar Enteritidis str 77 0424, a genome-scale metabolic model of Salmonella enterica subsp enterica serovar Enteritidis str 77 0424, version 2.01: 7 reactions and 10 genes.

reaction | equation | compartment | EC | gene rule | PMID
N-acetylglutamate synthase | Acetyl-CoA + L-glutamate -> N-acetyl-L-glutamate(2-) + CoA + H+ | cytosol | 2.3.1.1 | 891411.3.4258_1.peg | -
Acetylornithine deacetylase, reversible | N(2)-acetyl-L-ornithine + H2O <-> Acetate + Ornithine | cytosol | 3.5.1.14, 3.5.1.16 | 891411.3.2190_8.peg or 891411.3.3628_10.peg or 891411.3.863_14.peg | -
ornithine carbamoyltransferase | Carbamoyl phosphate + Ornithine <-> L-citrulline + H+ + phosphate | cytosol | 2.1.3.3 | 891411.3.2814_21.peg or 891411.3.2821_21.peg | -
Ornithine Decarboxylase | H+ + Ornithine -> CO2 + Putrescine | cytosol | 4.1.1.17 | SEEE0424_RS44365 or SEEE0424_RS34325 | -
Spermidine Synthase | S-Adenosylmethioninamine + Putrescine -> 5-Methylthioadenosine + H+ + Spermidine | cytosol | 2.5.1.16 | SEEE0424_RS28930 | -
N-acetyl-g-glutamyl-phosphate reductase | 2-acetamido-5-oxopentanoate + NADP+ + phosphate <-> N-acetyl-L-gamma-glutamyl phosphate(3-) + H+ + NADPH | cytosol | 1.2.1.38 | 891411.3.3790.peg | -
L-Glutamate 5-Semialdehyde Dehydratase (Spontaneous) | L-Glutamate 5-semialdehyde -> 1-Pyrroline-5-carboxylate + H2O + H+ | cytosol | - | - | -

Subsystem: Urea cycle